# Ubiquinone and other terpenoid-quinone biosynthesis - Zymomonas mobilis subsp. mobilis ATCC 29191
KEGG pathway zmb00130
Organism: Zymomonas mobilis subsp. mobilis ATCC 29191 (Prokaryotes > Bacteria > Alphaproteobacteria > Zymomonas)
Derived from the reference map by orthology, which does not show that the pathway is active here.
Class: Metabolism > Metabolism of cofactors and vitamins

Ubiquinone (UQ), also called coenzyme Q, and plastoquinone (PQ) are electron carriers in oxidative phosphorylation and photosynthesis, respectively. The quinoid nucleus of ubiquinone is derived from the shikimate pathway; 4-hydroxybenzoate is directly formed from chorismate in bacteria, while it can be formed from either chorismate or tyrosine in yeast. The following biosynthesis of terpenoid moiety involves reactions of prenylation, decarboxylation, and three hydroxylations alternating with three methylations. The order of these reactions are somewhat different between bacteria and yeast. Phylloquinone (vitamin K1), menaquinone (vitamin K2), and tocopherol (vitamin E) are fat-soluble vitamins. Phylloquinone is a compound present in all photosynthetic plants serving as a cofactor for photosystem I-mediated electron transport. Menaquinone is an obligatory component of the electron-transfer pathway in bacteria.

Ubiquinone biosynthesis, O2-independent, prokaryotes, chorismate (+ polyprenyl-PP) => ubiquinol (module M00989, partly present):
1. Chorismate <=> 4-Hydroxybenzoate. Reaction R01302. No gene is listed for this step.
2. 4-Hydroxybenzoate + all-trans-Polyprenyl diphosphate => 4-Hydroxy-3-polyprenylbenzoate. all-trans-Polyprenyl diphosphate + 4-Hydroxybenzoate <=> 4-Hydroxy-3-polyprenylbenzoate + Diphosphate (R05000, EC 2.5.1.39). Catalysed by 4-hydroxybenzoate polyprenyltransferase: ZZ6_1662.
3. 4-Hydroxy-3-polyprenylbenzoate => 2-Polyprenylphenol. Reaction R04985. No gene is listed for this step.
4. 2-Polyprenylphenol => 2-Polyprenyl-6-hydroxyphenol. 2-Polyprenylphenol + Prephenate + Acceptor <=> 2-Polyprenyl-6-hydroxyphenol + Phenylpyruvate + CO2 + Reduced acceptor (R13439, EC 1.97.1.15). Catalysed by 2-(all-trans-polyprenyl)phenol 6-hydroxylase (prephenate) UbiU: ZZ6_1224; 2-(all-trans-polyprenyl)phenol 6-hydroxylase (prephenate) UbiV: ZZ6_1225.
5. 2-Polyprenyl-6-hydroxyphenol => 2-Polyprenyl-6-methoxyphenol. 2-Polyprenyl-6-hydroxyphenol + S-Adenosyl-L-methionine <=> 2-Polyprenyl-6-methoxyphenol + S-Adenosyl-L-homocysteine (R08769, EC 2.1.1.222). Catalysed by 2-polyprenyl-6-hydroxyphenyl methylase / 3-demethylubiquinone-9 3-methyltransferase: ZZ6_1461.
6. 2-Polyprenyl-6-methoxyphenol => 2-Methoxy-6-all-trans-polyprenyl-1,4-benzoquinol. 2-Polyprenyl-6-methoxyphenol + Prephenate + Acceptor <=> 2-Methoxy-6-all-trans-polyprenyl-1,4-benzoquinol + Phenylpyruvate + CO2 + Reduced acceptor (R13440, EC 1.97.1.15). Catalysed by 2-(all-trans-polyprenyl)phenol 6-hydroxylase (prephenate) UbiU: ZZ6_1224; 2-(all-trans-polyprenyl)phenol 6-hydroxylase (prephenate) UbiV: ZZ6_1225.
7. 2-Methoxy-6-all-trans-polyprenyl-1,4-benzoquinol => 5-Methoxy-2-methyl-3-(all-trans-polyprenyl)benzene-1,4-diol. S-Adenosyl-L-methionine + 2-Methoxy-6-all-trans-polyprenyl-1,4-benzoquinol <=> S-Adenosyl-L-homocysteine + 5-Methoxy-2-methyl-3-(all-trans-polyprenyl)benzene-1,4-diol (R09737, EC 2.1.1.201). Catalysed by demethylmenaquinone methyltransferase / 2-methoxy-6-polyprenyl-1,4-benzoquinol methylase: ZZ6_0144.
8. 5-Methoxy-2-methyl-3-(all-trans-polyprenyl)benzene-1,4-diol => 3-Demethylubiquinol. 5-Methoxy-2-methyl-3-(all-trans-polyprenyl)benzene-1,4-diol + Prephenate + Acceptor <=> 3-Demethylubiquinol + Phenylpyruvate + CO2 + Reduced acceptor (R13441, EC 1.97.1.15). Catalysed by 2-(all-trans-polyprenyl)phenol 6-hydroxylase (prephenate) UbiU: ZZ6_1224; 2-(all-trans-polyprenyl)phenol 6-hydroxylase (prephenate) UbiV: ZZ6_1225.
9. 3-Demethylubiquinol => Ubiquinol. S-Adenosyl-L-methionine + 3-Demethylubiquinol <=> S-Adenosyl-L-homocysteine + Ubiquinol (R12657, EC 2.1.1.64). Catalysed by 2-polyprenyl-6-hydroxyphenyl methylase / 3-demethylubiquinone-9 3-methyltransferase: ZZ6_1461.

Ubiquinone biosynthesis, prokaryotes, chorismate (+ polyprenyl-PP) => ubiquinol (module M00117, partly present):
1. Chorismate <=> 4-Hydroxybenzoate. Reaction R01302. No gene is listed for this step.
2. 4-Hydroxybenzoate + all-trans-Polyprenyl diphosphate => 4-Hydroxy-3-polyprenylbenzoate. Reaction R05000 (ZZ6_1662), as in step 2 of module M00989.
3. 4-Hydroxy-3-polyprenylbenzoate => 2-Polyprenylphenol. Reaction R04985. No gene is listed for this step.
4. 2-Polyprenylphenol => 2-Polyprenyl-6-hydroxyphenol. Reaction R08768. No gene is listed for this step.
5. 2-Polyprenyl-6-hydroxyphenol => 2-Polyprenyl-6-methoxyphenol. Reaction R08769 (ZZ6_1461), as in step 5 of module M00989.
6. 2-Polyprenyl-6-methoxyphenol => 2-Methoxy-6-all-trans-polyprenyl-1,4-benzoquinol. 2-Polyprenyl-6-methoxyphenol + Oxygen <=> 2-Methoxy-6-all-trans-polyprenyl-1,4-benzoquinol + H2O (R12658, EC 1.14.13.-). Catalysed by 2-octaprenyl-6-methoxyphenol hydroxylase: ZZ6_1414.
7. 2-Methoxy-6-all-trans-polyprenyl-1,4-benzoquinol => 5-Methoxy-2-methyl-3-(all-trans-polyprenyl)benzene-1,4-diol. Reaction R09737 (ZZ6_0144), as in step 7 of module M00989.
8. 5-Methoxy-2-methyl-3-(all-trans-polyprenyl)benzene-1,4-diol => 3-Demethylubiquinol. 5-Methoxy-2-methyl-3-(all-trans-polyprenyl)benzene-1,4-diol + Reduced acceptor + Oxygen <=> 3-Demethylubiquinol + Acceptor + H2O (R12067, EC 1.14.99.60). Catalysed by 3-demethoxyubiquinol 3-hydroxylase: ZZ6_1447.
9. 3-Demethylubiquinol => Ubiquinol. Reaction R12657 (ZZ6_1461), as in step 9 of module M00989.

Further reactions:
- Demethylmenaquinol => Menaquinol. Demethylmenaquinol + S-Adenosyl-L-methionine <=> Menaquinol + S-Adenosyl-L-homocysteine (R09736, EC 2.1.1.163). Catalysed by demethylmenaquinone methyltransferase / 2-methoxy-6-polyprenyl-1,4-benzoquinol methylase: ZZ6_0144.
- Phylloquinone => Phylloquinol. Phylloquinone + NADH + H+ <=> Phylloquinol + NAD+ (R03816, EC 1.6.5.2). Catalysed by NAD(P)H dehydrogenase (quinone): ZZ6_0019.
- Links 2-Polyprenyl-3-methyl-6-methoxy-1,4-benzoquinone and 2-Polyprenyl-3-methyl-5-hydroxy-6-methoxy-1,4-benzoquinone. 2-Polyprenyl-3-methyl-6-methoxy-1,4-benzoquinone + Reduced acceptor + Oxygen <=> 2-Polyprenyl-3-methyl-5-hydroxy-6-methoxy-1,4-benzoquinone + Acceptor + H2O (R08775, EC 1.14.13.-). Catalysed by 3-demethoxyubiquinol 3-hydroxylase: ZZ6_1447.
- Menaquinone => Menaquinol. Menaquinone + H+ + NADH <=> Menaquinol + NAD+ (R02964, EC 1.6.5.2). Catalysed by NAD(P)H dehydrogenase (quinone): ZZ6_0019.
- 2-Polyprenyl-6-methoxyphenol + Oxygen <=> 2-Polyprenyl-6-methoxy-1,4-benzoquinone + H2O (R08773, EC 1.14.13.-). Catalysed by 2-octaprenyl-6-methoxyphenol hydroxylase: ZZ6_1414.
- 2-Polyprenyl-6-methoxy-1,4-benzoquinone + S-Adenosyl-L-methionine <=> 2-Polyprenyl-3-methyl-6-methoxy-1,4-benzoquinone + S-Adenosyl-L-homocysteine (R08774). Catalysed by demethylmenaquinone methyltransferase / 2-methoxy-6-polyprenyl-1,4-benzoquinol methylase: ZZ6_0144.
